Pathway: Peroxisome - Citrobacter sp. XT1-2-2
KEGG pathway cix04146
Organism: Citrobacter sp. XT1-2-2 (Prokaryotes > Bacteria > Enterobacteria > Citrobacter)
Genes are placed on KEGG's reference pathway by orthology. The organism may not use every step.
Only part of this genome's gene assignments is listed here.
Class: Cellular Processes > Transport and catabolism

[Genes]
* icd (M4I31_13785): NADP-dependent isocitrate dehydrogenase [K00031; EC 1.1.1.42]
* M4I31_01260: FAD-binding oxidoreductase [K00803; EC 2.5.1.26]
* fadD (M4I31_10150): long-chain-fatty-acid--CoA ligase FadD [K01897; EC 6.2.1.3]
* nudC (M4I31_22375): NAD(+) diphosphatase [K03426; EC 3.6.1.22]
* katE (M4I31_13285): catalase HPII [K03781; EC 1.11.1.6]
* sodB (M4I31_12650): superoxide dismutase [Fe] [K04564; EC 1.15.1.1]
* sodA (M4I31_23050): superoxide dismutase [Mn] [K04564; EC 1.15.1.1]
* sodC (M4I31_12605): superoxide dismutase [Cu-Zn] SodC [K04565; EC 1.15.1.1]
